model_modified (SysBioChalmers/EnzymeConstrained_humanModels): Beta oxidation of unsaturated fatty acids (n-7) (mitochondrial)
Organism: Homo sapiens
17 reactions and 13 genes.

1. Medium-Chain Acyl Coenzyme A Dehydrogenase (HMR_3240), EC 1.3.8.7, 1.3.8.8, 1.3.8.9, 1.3.99.-
   (13Z)-eicosenoyl-CoA + FAD → FADH2 + trans,cis-2,13-eicosadienoyl-CoA  (mitochondria)
   Genes: ACADVL or ACADM or ACAD9

2. Enoyl Coenzyme A Hydratase (HMR_3241), EC 4.2.1.17
   H2O + trans,cis-2,13-eicosadienoyl-CoA → 3(S)-hydroxy-13-cis-eicosenoyl-CoA  (mitochondria)
   Genes: HADHA and EHHADH and ECHS1

3. 3-Hydroxyacyl Coenzyme A Dehydrogenase (HMR_3242), EC 1.1.1.35, 1.1.1.211
   3(S)-hydroxy-13-cis-eicosenoyl-CoA + NAD+ → 3-oxo-13-cis-eicosenoyl-CoA + H+ + NADH  (mitochondria)
   Genes: HSD17B10 and HADHA and HADH

4. Acetyl Coenzyme A C-Acyltransferase (HMR_3243), EC 2.3.1.16, 1.1.1.211
   3-oxo-13-cis-eicosenoyl-CoA + CoA → acetyl-CoA + cis-vaccenoyl-CoA  (mitochondria)
   Genes: HADHA and HADHB and ACAA2

5. Medium-Chain Acyl Coenzyme A Dehydrogenase (HMR_3244), EC 1.3.8.7, 1.3.8.8, 1.3.8.9, 1.3.99.-
   cis-vaccenoyl-CoA + FAD → FADH2 + trans,cis-octadeca-2,11-dienoyl-CoA  (mitochondria)
   Genes: ACADVL or ACADM or ACAD9

6. Enoyl Coenzyme A Hydratase (HMR_3245), EC 4.2.1.17
   H2O + trans,cis-octadeca-2,11-dienoyl-CoA → (S)-3-hydroxy-11-cis-octadecenoyl-CoA  (mitochondria)
   Genes: HADHA and EHHADH and ECHS1

7. 3-Hydroxyacyl Coenzyme A Dehydrogenase (HMR_3246), EC 1.1.1.35, 1.1.1.211
   (S)-3-hydroxy-11-cis-octadecenoyl-CoA + NAD+ → 3-oxo-11-cis-octadecenoyl-CoA + H+ + NADH  (mitochondria)
   Genes: HSD17B10 and HADHA and HADH

8. Acetyl Coenzyme A C-Acyltransferase (HMR_3247), EC 2.3.1.16, 1.1.1.211
   3-oxo-11-cis-octadecenoyl-CoA + CoA → acetyl-CoA + palmitoleoyl-CoA  (mitochondria)
   Genes: HADHA and HADHB and ACAA2

9. HMR_3250, EC 1.3.8.7, 1.3.8.8, 1.3.8.9, 1.3.99.-
   FAD + palmitoleoyl-CoA → FADH2 + trans,cis-hexadeca-2,9-dienoyl-CoA  (mitochondria)
   Genes: ACADVL or ACADM or ACAD9
   Evidence: PMID 1047780, 8973539, 11135616

10. HMR_3252, EC 4.2.1.17
   H2O + trans,cis-hexadeca-2,9-dienoyl-CoA → (S)-3-hydroxypalmitoleoyl-CoA  (mitochondria)
   Genes: HADHA and EHHADH and ECHS1
   Evidence: PMID 9920399, 10407780, 9568246, 7923814

11. HMR_3254, EC 1.1.1.35, 1.1.1.211
   (S)-3-hydroxypalmitoleoyl-CoA + NAD+ → 3-oxopalmitoleoyl-CoA + H+ + NADH  (mitochondria)
   Genes: HSD17B10 and HADHA and HADH
   Evidence: PMID 7923814, 8319713, 11427448, 9920399

12. HMR_3256, EC 2.3.1.16, 1.1.1.211
   3-oxopalmitoleoyl-CoA + CoA → (7Z)-tetradecenoyl-CoA + acetyl-CoA  (mitochondria)
   Genes: HADHA and HADHB and ACAA2
   Evidence: PMID 7923814, 9920399, 9568246

13. HMR_3258, EC 1.3.8.7, 1.3.8.8, 1.3.8.9, 1.3.99.-
   (7Z)-tetradecenoyl-CoA + FAD → FADH2 + trans,cis-myristo-2,7-dienoyl-CoA  (mitochondria)
   Genes: ACADVL or ACADM or ACAD9
   Evidence: PMID 1047780, 8973539, 11135616

14. HMR_3260, EC 4.2.1.17
   H2O + trans,cis-myristo-2,7-dienoyl-CoA → cis-(3S)-hydroxytetradec-7-enoyl-CoA  (mitochondria)
   Genes: HADHA and EHHADH and ECHS1
   Evidence: PMID 9568246, 7923814, 9920399, 10407780

15. HMR_3262, EC 1.1.1.35, 1.1.1.211
   cis-(3S)-hydroxytetradec-7-enoyl-CoA + NAD+ → 3-oxomyrist-7-enoyl-CoA + H+ + NADH  (mitochondria)
   Genes: HSD17B10 and HADHA and HADH
   Evidence: PMID 8319713, 11427448, 9920399, 7923814

16. HMR_3264, EC 2.3.1.16, 1.1.1.211
   3-oxomyrist-7-enoyl-CoA + CoA → (5Z)-dodecenoyl-CoA + acetyl-CoA  (mitochondria)
   Genes: HADHA and HADHB and ACAA2
   Evidence: PMID 9920399, 9568246, 7923814

17. HMR_3272, EC 5.3.3.8, 5.3.3.-
   (2E)-dodecenoyl-CoA ⇌ (5Z)-dodecenoyl-CoA  (mitochondria)
   Genes: ECH1 or ECI1 or ECI2
   Evidence: PMID 8486162

Genes: ACADVL, ACADM, ACAD9, HADHA, EHHADH, ECHS1, HSD17B10, HADH, HADHB, ACAA2, ECH1, ECI1, ECI2